4'-methoxyviridicatin biosynthesis in an organism or community that the file does not name
Subsystem of Prokaryote_Universal (emmamglass/reconstructor), a genome-scale metabolic model of an organism or community that the file does not name. It holds 4 reactions.
The model file names no subsystems; reactions are grouped by the subsystem or pathway that their identifiers have in BiGG, VMH, KEGG or MetaCyc, so a group may be only a fragment of its pathway.

reaction | equation | compartment | EC | gene rule | PMID
4'-methylcyclopenin synthetase | 2 ATP + S-Adenosyl-L-methionine + Anthranilate + 4-methoxy-L-phenylalanine → 2 PPi + 2 AMP + S-Adenosyl-homocysteine + 4 H+ + 4'-methoxycyclopeptin | cytosol | 6.3.2.40 | - | -
4'-methylcyclopenin dioxygenase | O2 + 2-Oxoglutarate + 4'-methoxycyclopeptin → H2O + CO2 + Succinate + 4'-methoxydehydrocyclopeptin | cytosol | - | - | -
rxn43696_c | O2 + 2-Oxoglutarate + 4'-methoxydehydrocyclopeptin → CO2 + Succinate + (-)-4'-methoxycyclopenin | cytosol | - | - | -
rxn46589_c | (-)-4'-methoxycyclopenin ⇌ H+ + methyl isocyanate + 3-hydroxy-4-(4-methoxyphenyl)-1H-quinolin-2-one | cytosol | - | - | -